filtered-Reactions.tbl (DriesClose/Validation-PaRMMoSaHN): glucosylglycerol biosynthesis
Organism: an organism or community that the file does not name
3 reactions and 2 genes.

- H+ + NADH + Glycerone-phosphate → NAD + Glycerol-3-phosphate in the cytosol. sn-Glycerol-3-phosphate:NAD+ 2-oxidoreductase (EC 1.1.1.8), encoded by MAHDIM_07610.
- H+ + NADPH + Glycerone-phosphate → NADP + Glycerol-3-phosphate in the cytosol. sn-Glycerol-3-phosphate:NADP+ 2-oxidoreductase (EC 1.1.1.94), encoded by MAHDIM_07610.
- ATP + Glucose-1-phosphate ⇌ PPi + ADPglucose in the cytosol. ATP:alpha-D-glucose-1-phosphate adenylyltransferase (EC 2.7.7.27), encoded by MAHDIM_04250.

Genes: MAHDIM_07610, MAHDIM_04250